# Metabolic pathways - Enterobacter hormaechei CAV1176 (part 3 of 10)
KEGG pathway ehm01100
Organism: Enterobacter hormaechei CAV1176 (Prokaryotes > Bacteria > Enterobacteria > Enterobacter)
Projected from a reference pathway through KEGG orthologs, so not all of it need apply to this organism.

Riboflavin biosynthesis, plants and bacteria, GTP => riboflavin/FMN/FAD (module M00125, complete in this genome):
(6) 5-Amino-6-(1-D-ribitylamino)uracil + L-3,4-Dihydroxybutan-2-one 4-phosphate <=> 6,7-Dimethyl-8-(D-ribityl)lumazine. 5-Amino-6-(1-D-ribitylamino)uracil + L-3,4-Dihydroxybutan-2-one 4-phosphate <=> 6,7-Dimethyl-8-(D-ribityl)lumazine + 2 H2O + Orthophosphate (R04457, EC 2.5.1.78). Catalysed by 6,7-dimethyl-8-ribityllumazine synthase: ribH (AB284_20145).
(7) 6,7-Dimethyl-8-(D-ribityl)lumazine <=> Riboflavin. 2 6,7-Dimethyl-8-(D-ribityl)lumazine <=> Riboflavin + 5-Amino-6-(1-D-ribitylamino)uracil (R00066, EC 2.5.1.9). Catalysed by riboflavin synthase: AB284_15525.
(8) Riboflavin <=> FMN. ATP + Riboflavin <=> ADP + FMN (R00549, EC 2.7.1.26). Catalysed by riboflavin kinase / FMN adenylyltransferase: AB284_21600.
(9) FMN <=> FAD. ATP + FMN <=> Diphosphate + FAD (R00161, EC 2.7.7.2). Catalysed by riboflavin kinase / FMN adenylyltransferase: AB284_21600.

Menaquinone biosynthesis, chorismate (+ polyprenyl-PP) => menaquinol (module M00116, complete in this genome):
(1) Chorismate <=> Isochorismate (R01717, EC 5.4.4.2). Catalysed by isochorismate synthase: AB284_19210; menaquinone-specific isochorismate synthase: AB284_10150.
(2) Isochorismate <=> 2-Succinyl-5-enolpyruvyl-6-hydroxy-3-cyclohexene-1-carboxylate. Isochorismate + 2-Oxoglutarate <=> 2-Succinyl-5-enolpyruvyl-6-hydroxy-3-cyclohexene-1-carboxylate + CO2 (R08165, EC 2.2.1.9). Catalysed by 2-succinyl-5-enolpyruvyl-6-hydroxy-3-cyclohexene-1-carboxylate synthase: AB284_10155.
(3) 2-Succinyl-5-enolpyruvyl-6-hydroxy-3-cyclohexene-1-carboxylate <=> (1R,6R)-6-Hydroxy-2-succinylcyclohexa-2,4-diene-1-carboxylate. 2-Succinyl-5-enolpyruvyl-6-hydroxy-3-cyclohexene-1-carboxylate <=> (1R,6R)-6-Hydroxy-2-succinylcyclohexa-2,4-diene-1-carboxylate + Pyruvate (R08166, EC 4.2.99.20). Catalysed by 2-succinyl-6-hydroxy-2,4-cyclohexadiene-1-carboxylate synthase: AB284_10160.
(4) (1R,6R)-6-Hydroxy-2-succinylcyclohexa-2,4-diene-1-carboxylate <=> 2-Succinylbenzoate. 2-Succinylbenzoate + H2O <=> (1R,6R)-6-Hydroxy-2-succinylcyclohexa-2,4-diene-1-carboxylate (R04031, EC 4.2.1.113). Catalysed by o-succinylbenzoate synthase: AB284_10170.
(5) 2-Succinylbenzoate <=> 2-Succinylbenzoyl-CoA. ATP + 2-Succinylbenzoate + CoA <=> AMP + Diphosphate + 2-Succinylbenzoyl-CoA (R04030, EC 6.2.1.26). Catalysed by o-succinylbenzoate---CoA ligase: AB284_10175.
(6) 2-Succinylbenzoyl-CoA <=> 1,4-Dihydroxy-2-naphthoyl-CoA. 2-Succinylbenzoyl-CoA <=> 1,4-Dihydroxy-2-naphthoyl-CoA + H2O (R07263, EC 4.1.3.36). Catalysed by naphthoate synthase: AB284_10165.
(7) 1,4-Dihydroxy-2-naphthoyl-CoA <=> 1,4-Dihydroxy-2-naphthoate. 1,4-Dihydroxy-2-naphthoyl-CoA + H2O <=> 1,4-Dihydroxy-2-naphthoate + CoA (R07262, EC 3.1.2.28). Catalysed by 1,4-dihydroxy-2-naphthoyl-CoA hydrolase: AB284_15755.
(8) 1,4-Dihydroxy-2-naphthoate + all-trans-Polyprenyl diphosphate <=> Demethylmenaquinol. all-trans-Polyprenyl diphosphate + 1,4-Dihydroxy-2-naphthoate <=> Demethylmenaquinol + Diphosphate + CO2 (R10757, EC 2.5.1.74). Catalysed by 1,4-dihydroxy-2-naphthoate polyprenyltransferase: AB284_04810.
(9) Demethylmenaquinol <=> Menaquinol. Demethylmenaquinol + S-Adenosyl-L-methionine <=> Menaquinol + S-Adenosyl-L-homocysteine (R09736, EC 2.1.1.163). Catalysed by demethylmenaquinone methyltransferase / 2-methoxy-6-polyprenyl-1,4-benzoquinol methylase: ubiE (AB284_01065).

Ubiquinone biosynthesis, prokaryotes, chorismate (+ polyprenyl-PP) => ubiquinol (module M00117, complete in this genome):
(1) Chorismate <=> 4-Hydroxybenzoate. 4-Hydroxybenzoate + Pyruvate <=> Chorismate (R01302, EC 4.1.3.40). Catalysed by chorismate lyase: ubiC (AB284_23885).
(2) 4-Hydroxybenzoate + all-trans-Polyprenyl diphosphate <=> 4-Hydroxy-3-polyprenylbenzoate. all-trans-Polyprenyl diphosphate + 4-Hydroxybenzoate <=> 4-Hydroxy-3-polyprenylbenzoate + Diphosphate (R05000, EC 2.5.1.39). Catalysed by 4-hydroxybenzoate polyprenyltransferase: ubiA (AB284_23880).
(3) 4-Hydroxy-3-polyprenylbenzoate <=> 2-Polyprenylphenol. 2-Polyprenylphenol + CO2 <=> 4-Hydroxy-3-polyprenylbenzoate (R04985, EC 4.1.1.98). Catalysed by 4-hydroxy-3-polyprenylbenzoate decarboxylase: AB284_01025; flavin prenyltransferase: AB284_08005, AB284_09925.
(4) 2-Polyprenylphenol <=> 2-Polyprenyl-6-hydroxyphenol. 2-Polyprenylphenol + NADPH + H+ + Oxygen <=> 2-Polyprenyl-6-hydroxyphenol + NADP+ + H2O (R08768, EC 1.14.13.240). Catalysed by 2-polyprenylphenol 6-hydroxylase: AB284_07250.
(5) 2-Polyprenyl-6-hydroxyphenol <=> 2-Polyprenyl-6-methoxyphenol. 2-Polyprenyl-6-hydroxyphenol + S-Adenosyl-L-methionine <=> 2-Polyprenyl-6-methoxyphenol + S-Adenosyl-L-homocysteine (R08769, EC 2.1.1.222). Catalysed by 2-polyprenyl-6-hydroxyphenyl methylase / 3-demethylubiquinone-9 3-methyltransferase: AB284_10255.
(6) 2-Polyprenyl-6-methoxyphenol <=> 2-Methoxy-6-all-trans-polyprenyl-1,4-benzoquinol. 2-Polyprenyl-6-methoxyphenol + Oxygen <=> 2-Methoxy-6-all-trans-polyprenyl-1,4-benzoquinol + H2O (R12658, EC 1.14.13.-). Catalysed by 2-octaprenyl-6-methoxyphenol hydroxylase: AB284_07245.
(7) 2-Methoxy-6-all-trans-polyprenyl-1,4-benzoquinol <=> 5-Methoxy-2-methyl-3-(all-trans-polyprenyl)benzene-1,4-diol. S-Adenosyl-L-methionine + 2-Methoxy-6-all-trans-polyprenyl-1,4-benzoquinol <=> S-Adenosyl-L-homocysteine + 5-Methoxy-2-methyl-3-(all-trans-polyprenyl)benzene-1,4-diol (R09737, EC 2.1.1.201). Catalysed by demethylmenaquinone methyltransferase / 2-methoxy-6-polyprenyl-1,4-benzoquinol methylase: ubiE.
(8) 5-Methoxy-2-methyl-3-(all-trans-polyprenyl)benzene-1,4-diol <=> 3-Demethylubiquinol. 5-Methoxy-2-methyl-3-(all-trans-polyprenyl)benzene-1,4-diol + Reduced acceptor + Oxygen <=> 3-Demethylubiquinol + Acceptor + H2O (R12067, EC 1.14.99.60). Catalysed by 3-demethoxyubiquinol 3-hydroxylase: ubiF (AB284_18825).
(9) 3-Demethylubiquinol <=> Ubiquinol. S-Adenosyl-L-methionine + 3-Demethylubiquinol <=> S-Adenosyl-L-homocysteine + Ubiquinol (R12657, EC 2.1.1.64). Catalysed by 2-polyprenyl-6-hydroxyphenyl methylase / 3-demethylubiquinone-9 3-methyltransferase: AB284_10255.

C5 isoprenoid biosynthesis, non-mevalonate pathway (module M00096, complete in this genome):
(1) D-Glyceraldehyde 3-phosphate + Pyruvate <=> 1-Deoxy-D-xylulose 5-phosphate. Pyruvate + D-Glyceraldehyde 3-phosphate <=> 1-Deoxy-D-xylulose 5-phosphate + CO2 (R05636, EC 2.2.1.7). Catalysed by 1-deoxy-D-xylulose-5-phosphate synthase: AB284_20125.
(2) 1-Deoxy-D-xylulose 5-phosphate <=> 2-C-Methyl-D-erythritol 4-phosphate. 2-C-Methyl-D-erythritol 4-phosphate + NADP+ <=> 1-Deoxy-D-xylulose 5-phosphate + NADPH + H+ (R05688, EC 1.1.1.267). Catalysed by 1-deoxy-D-xylulose-5-phosphate reductoisomerase: AB284_20870.
(3) 2-C-Methyl-D-erythritol 4-phosphate <=> 4-(Cytidine 5'-diphospho)-2-C-methyl-D-erythritol. 2-C-Methyl-D-erythritol 4-phosphate + CTP <=> 4-(Cytidine 5'-diphospho)-2-C-methyl-D-erythritol + Diphosphate (R05633, EC 2.7.7.60). Catalysed by 2-C-methyl-D-erythritol 4-phosphate cytidylyltransferase: AB284_07950.
(4) 4-(Cytidine 5'-diphospho)-2-C-methyl-D-erythritol <=> 2-Phospho-4-(cytidine 5'-diphospho)-2-C-methyl-D-erythritol. 4-(Cytidine 5'-diphospho)-2-C-methyl-D-erythritol + ATP <=> 2-Phospho-4-(cytidine 5'-diphospho)-2-C-methyl-D-erythritol + ADP (R05634, EC 2.7.1.148). Catalysed by 4-diphosphocytidyl-2-C-methyl-D-erythritol kinase: AB284_12710.
(5) 2-Phospho-4-(cytidine 5'-diphospho)-2-C-methyl-D-erythritol <=> 2-C-Methyl-D-erythritol 2,4-cyclodiphosphate. 2-Phospho-4-(cytidine 5'-diphospho)-2-C-methyl-D-erythritol <=> 2-C-Methyl-D-erythritol 2,4-cyclodiphosphate + CMP (R05637, EC 4.6.1.12). Catalysed by 2-C-methyl-D-erythritol 2,4-cyclodiphosphate synthase: ispF (AB284_07955).
(6) 2-C-Methyl-D-erythritol 2,4-cyclodiphosphate <=> 1-Hydroxy-2-methyl-2-butenyl 4-diphosphate. 2-C-Methyl-D-erythritol 2,4-cyclodiphosphate + 2 Reduced ferredoxin <=> 1-Hydroxy-2-methyl-2-butenyl 4-diphosphate + H2O + 2 Oxidized ferredoxin (R08689, EC 1.17.7.1). Catalysed by (E)-4-hydroxy-3-methylbut-2-enyl-diphosphate synthase: AB284_09220. Alternatively: 1-Hydroxy-2-methyl-2-butenyl 4-diphosphate + H2O + Oxidized flavodoxin <=> 2-C-Methyl-D-erythritol 2,4-cyclodiphosphate + Reduced flavodoxin (R10859, EC 1.17.7.3). Catalysed by (E)-4-hydroxy-3-methylbut-2-enyl-diphosphate synthase: AB284_09220.
(7) 1-Hydroxy-2-methyl-2-butenyl 4-diphosphate <=> Isopentenyl diphosphate. 1-Hydroxy-2-methyl-2-butenyl 4-diphosphate + 2 Reduced ferredoxin + 2 H+ <=> Isopentenyl diphosphate + 2 Oxidized ferredoxin + H2O (R05884, EC 1.17.7.4). Catalysed by 4-hydroxy-3-methylbut-2-en-1-yl diphosphate reductase: ispH (AB284_21580).
(8) Isopentenyl diphosphate <=> Dimethylallyl diphosphate (R01123, EC 5.3.3.2). Catalysed by isopentenyl-diphosphate Delta-isomerase: AB284_07360.

Phenylacetate degradation, phenylaxetate => acetyl-CoA/succinyl-CoA (module M00878, complete in this genome):
(1) Phenylacetic acid <=> Phenylacetyl-CoA. ATP + Phenylacetic acid + CoA <=> AMP + Diphosphate + Phenylacetyl-CoA (R02539, EC 6.2.1.30). Catalysed by phenylacetate-CoA ligase: AB284_14705.
(2) Phenylacetyl-CoA <=> 2-(1,2-Epoxy-1,2-dihydrophenyl)acetyl-CoA. Phenylacetyl-CoA + Oxygen + NADPH + H+ <=> 2-(1,2-Epoxy-1,2-dihydrophenyl)acetyl-CoA + H2O + NADP+ (R09838, EC 1.14.13.149). Catalysed by ring-1,2-phenylacetyl-CoA epoxidase subunit PaaA: paaA (AB284_14755); ring-1,2-phenylacetyl-CoA epoxidase subunit PaaB: paaB (AB284_14750); ring-1,2-phenylacetyl-CoA epoxidase subunit PaaC: AB284_14745; ring-1,2-phenylacetyl-CoA epoxidase subunit PaaD: AB284_14740; ring-1,2-phenylacetyl-CoA epoxidase subunit PaaE: AB284_14735.
(3) 2-(1,2-Epoxy-1,2-dihydrophenyl)acetyl-CoA <=> 2-Oxepin-2(3H)-ylideneacetyl-CoA (R09837, EC 5.3.3.18). Catalysed by 2-(1,2-epoxy-1,2-dihydrophenyl)acetyl-CoA isomerase: AB284_14725.
(4) 2-Oxepin-2(3H)-ylideneacetyl-CoA <=> 3-Oxo-5,6-dehydrosuberyl-CoA semialdehyde. 2-Oxepin-2(3H)-ylideneacetyl-CoA + H2O <=> 3-Oxo-5,6-dehydrosuberyl-CoA semialdehyde (R09836, EC 3.3.2.12). Catalysed by oxepin-CoA hydrolase / 3-oxo-5,6-dehydrosuberyl-CoA semialdehyde dehydrogenase: AB284_14760.
(5) 3-Oxo-5,6-dehydrosuberyl-CoA semialdehyde <=> 3-Oxo-5,6-dehydrosuberyl-CoA. 3-Oxo-5,6-dehydrosuberyl-CoA semialdehyde + NADP+ + H2O <=> 3-Oxo-5,6-dehydrosuberyl-CoA + NADPH + H+ (R09820, EC 1.2.1.91). Catalysed by oxepin-CoA hydrolase / 3-oxo-5,6-dehydrosuberyl-CoA semialdehyde dehydrogenase: AB284_14760.
(6) 3-Oxo-5,6-dehydrosuberyl-CoA <=> 5-Carboxy-2-pentenoyl-CoA. 3-Oxo-5,6-dehydrosuberyl-CoA + CoA <=> 5-Carboxy-2-pentenoyl-CoA + Acetyl-CoA (R09839, EC 2.3.1.223). Catalysed by 3-oxo-5,6-didehydrosuberyl-CoA/3-oxoadipyl-CoA thiolase: AB284_14710; 2-(1,2-epoxy-1,2-dihydrophenyl)acetyl-CoA isomerase: AB284_14725.
(7) 5-Carboxy-2-pentenoyl-CoA <=> (3S)-3-Hydroxyadipyl-CoA. 5-Carboxy-2-pentenoyl-CoA + H2O <=> (3S)-3-Hydroxyadipyl-CoA (R06942, EC 4.2.1.17). Catalysed by enoyl-CoA hydratase: AB284_14730; 3-hydroxyacyl-CoA dehydrogenase / enoyl-CoA hydratase / 3-hydroxybutyryl-CoA epimerase: fadJ; 3-hydroxyacyl-CoA dehydrogenase / enoyl-CoA hydratase / 3-hydroxybutyryl-CoA epimerase / enoyl-CoA isomerase: fadB.
(8) (3S)-3-Hydroxyadipyl-CoA <=> 3-Oxoadipyl-CoA. (3S)-3-Hydroxyadipyl-CoA + NAD+ <=> 3-Oxoadipyl-CoA + NADH + H+ (R06941, EC 1.1.1.157, 1.1.1.35). Catalysed by 3-hydroxybutyryl-CoA dehydrogenase: AB284_14720; 3-hydroxyacyl-CoA dehydrogenase / enoyl-CoA hydratase / 3-hydroxybutyryl-CoA epimerase: fadJ; 3-hydroxyacyl-CoA dehydrogenase / enoyl-CoA hydratase / 3-hydroxybutyryl-CoA epimerase / enoyl-CoA isomerase: fadB.
(9) 3-Oxoadipyl-CoA <=> Succinyl-CoA. Succinyl-CoA + Acetyl-CoA <=> CoA + 3-Oxoadipyl-CoA (R00829, EC 2.3.1.16, 2.3.1.174). Catalysed by acetyl-CoA acyltransferase: fadA, fadI; 3-oxo-5,6-didehydrosuberyl-CoA/3-oxoadipyl-CoA thiolase: AB284_14710.

Thiamine biosynthesis, prokaryotes, AIR (+ DXP/tyrosine) => TMP/TPP (module M00127, complete in this genome):
(1) Sulfur-carrier protein <=> Adenylyl-[sulfur-carrier protein]. Sulfur-carrier protein + ATP <=> Adenylyl-[sulfur-carrier protein] + Diphosphate (R07459, EC 2.7.7.73). Catalysed by sulfur carrier protein ThiS adenylyltransferase: AB284_24095.
(2) Adenylyl-[sulfur-carrier protein] <=> Thiocarboxy-[sulfur-carrier protein]. [Enzyme]-S-sulfanylcysteine + Adenylyl-[sulfur-carrier protein] + Reduced acceptor <=> AMP + Thiocarboxy-[sulfur-carrier protein] + [Enzyme]-cysteine + Acceptor (R07461, EC 2.8.1.4). Catalysed by tRNA uracil 4-sulfurtransferase: AB284_20110.
(3) New starting compound: L-Tyrosine <=> Iminoglycine. L-Tyrosine + S-Adenosyl-L-methionine + Reduced acceptor <=> Iminoglycine + 4-Cresol + 5'-Deoxyadenosine + L-Methionine + Acceptor (R10246, EC 4.1.99.19). Catalysed by 2-iminoacetate synthase: thiH (AB284_24110).
(4) 1-Deoxy-D-xylulose 5-phosphate + Iminoglycine + Thiocarboxy-[sulfur-carrier protein] <=> 2-[(2R,5Z)-2-Carboxy-4-methylthiazol-5(2H)-ylidene]ethyl phosphate. 1-Deoxy-D-xylulose 5-phosphate + Iminoglycine + Thiocarboxy-[sulfur-carrier protein] <=> 2-[(2R,5Z)-2-Carboxy-4-methylthiazol-5(2H)-ylidene]ethyl phosphate + Sulfur-carrier protein + 2 H2O (R10247, EC 2.8.1.10). Catalysed by thiazole synthase: AB284_24105.
(5) 2-[(2R,5Z)-2-Carboxy-4-methylthiazol-5(2H)-ylidene]ethyl phosphate <=> 2-(2-Carboxy-4-methylthiazol-5-yl)ethyl phosphate. Reaction R09977. No gene is listed for this step.
(6) New starting compound: Aminoimidazole ribotide <=> 4-Amino-2-methyl-5-(phosphooxymethyl)pyrimidine. Aminoimidazole ribotide + S-Adenosyl-L-methionine <=> 4-Amino-2-methyl-5-(phosphooxymethyl)pyrimidine + 5'-Deoxyadenosine + L-Methionine + Formate + CO (R03472, EC 4.1.99.17). Catalysed by phosphomethylpyrimidine synthase: AB284_24085.
(7) 4-Amino-2-methyl-5-(phosphooxymethyl)pyrimidine <=> 4-Amino-5-hydroxymethyl-2-methylpyrimidine diphosphate. ATP + 4-Amino-2-methyl-5-(phosphooxymethyl)pyrimidine <=> ADP + 4-Amino-5-hydroxymethyl-2-methylpyrimidine diphosphate (R04509, EC 2.7.4.7). Catalysed by hydroxymethylpyrimidine/phosphomethylpyrimidine kinase: AB284_10685.
(8) 4-Amino-5-hydroxymethyl-2-methylpyrimidine diphosphate + 2-(2-Carboxy-4-methylthiazol-5-yl)ethyl phosphate <=> Thiamin monophosphate. 4-Amino-5-hydroxymethyl-2-methylpyrimidine diphosphate + 2-(2-Carboxy-4-methylthiazol-5-yl)ethyl phosphate <=> Thiamin monophosphate + Diphosphate + CO2 (R10712, EC 2.5.1.3). Catalysed by thiamine-phosphate pyrophosphorylase: AB284_24090.
(9) Thiamin monophosphate <=> Thiamin diphosphate. ATP + Thiamin monophosphate <=> ADP + Thiamin diphosphate (R00617, EC 2.7.4.16). Catalysed by thiamine-monophosphate kinase: AB284_20135.

Deoxyribonucleotide biosynthesis, ADP/GDP/CDP/UDP => dATP/dGTP/dCTP/dUTP (module M00053, complete in this genome):
(1) ADP <=> dADP. dADP + Thioredoxin disulfide + H2O <=> Thioredoxin + ADP (R02017, EC 1.17.4.1). Catalysed by ribonucleoside-diphosphate reductase alpha chain: AB284_08330, AB284_10250; ribonucleoside-diphosphate reductase beta chain: AB284_08325, AB284_10245.
(2) dADP <=> dATP. ATP + dADP <=> ADP + dATP (R01137, EC 2.7.4.6). Catalysed by nucleoside-diphosphate kinase: AB284_09205.
(3) New starting compound: GDP <=> dGDP. dGDP + Thioredoxin disulfide + H2O <=> GDP + Thioredoxin (R02019, EC 1.17.4.1). Catalysed by ribonucleoside-diphosphate reductase alpha chain: AB284_08330, AB284_10250; ribonucleoside-diphosphate reductase beta chain: AB284_08325, AB284_10245.
(4) dGDP <=> dGTP. ATP + dGDP <=> ADP + dGTP (R01857, EC 2.7.4.6). Catalysed by nucleoside-diphosphate kinase: AB284_09205.
(5) New starting compound: CDP <=> dCDP. dCDP + Thioredoxin disulfide + H2O <=> Thioredoxin + CDP (R02024, EC 1.17.4.1). Catalysed by ribonucleoside-diphosphate reductase alpha chain: AB284_08330, AB284_10250; ribonucleoside-diphosphate reductase beta chain: AB284_08325, AB284_10245.
(6) dCDP <=> dCTP. ATP + dCDP <=> ADP + dCTP (R02326, EC 2.7.4.6). Catalysed by nucleoside-diphosphate kinase: AB284_09205.
(7) New starting compound: UDP <=> dUDP. dUDP + Thioredoxin disulfide + H2O <=> Thioredoxin + UDP (R02018, EC 1.17.4.1). Catalysed by ribonucleoside-diphosphate reductase alpha chain: AB284_08330, AB284_10250; ribonucleoside-diphosphate reductase beta chain: AB284_08325, AB284_10245.
(8) dUDP <=> dUTP. ATP + dUDP <=> ADP + dUTP (R02331, EC 2.7.4.6). Catalysed by nucleoside-diphosphate kinase: AB284_09205.

KDO2-lipid A biosynthesis, Raetz pathway, LpxL-LpxM type (module M00060, complete in this genome):
(1) UDP-N-acetyl-alpha-D-glucosamine <=> UDP-3-O-(3-hydroxytetradecanoyl)-N-acetylglucosamine. (3R)-3-Hydroxytetradecanoyl-[acyl-carrier protein] + UDP-N-acetyl-alpha-D-glucosamine <=> Acyl-carrier protein + UDP-3-O-(3-hydroxytetradecanoyl)-N-acetylglucosamine (R04567, EC 2.3.1.129). Catalysed by UDP-N-acetylglucosamine acyltransferase: AB284_20830.
(2) UDP-3-O-(3-hydroxytetradecanoyl)-N-acetylglucosamine <=> UDP-3-O-(3-hydroxytetradecanoyl)-D-glucosamine. UDP-3-O-(3-hydroxytetradecanoyl)-N-acetylglucosamine + H2O <=> UDP-3-O-(3-hydroxytetradecanoyl)-D-glucosamine + Acetate (R04587, EC 3.5.1.108). Catalysed by UDP-3-O-[3-hydroxymyristoyl] N-acetylglucosamine deacetylase: lpxC (AB284_21270).
(3) UDP-3-O-(3-hydroxytetradecanoyl)-D-glucosamine <=> UDP-2,3-bis(3-hydroxytetradecanoyl)glucosamine. UDP-3-O-(3-hydroxytetradecanoyl)-D-glucosamine + (3R)-3-Hydroxytetradecanoyl-[acyl-carrier protein] <=> UDP-2,3-bis(3-hydroxytetradecanoyl)glucosamine + Acyl-carrier protein (R04550, EC 2.3.1.191). Catalysed by UDP-3-O-[3-hydroxymyristoyl] glucosamine N-acyltransferase: lpxD (AB284_20840).
(4) UDP-2,3-bis(3-hydroxytetradecanoyl)glucosamine <=> Lipid X. UDP-2,3-bis(3-hydroxytetradecanoyl)glucosamine + H2O <=> UMP + Lipid X (R04549, EC 3.6.1.54). Catalysed by UDP-2,3-diacylglucosamine hydrolase: AB284_19610.
(5) UDP-2,3-bis(3-hydroxytetradecanoyl)glucosamine + Lipid X <=> Lipid A disaccharide. UDP-2,3-bis(3-hydroxytetradecanoyl)glucosamine + Lipid X <=> UDP + Lipid A disaccharide (R04606, EC 2.4.1.182). Catalysed by lipid-A-disaccharide synthase: lpxB (AB284_20825).
(6) Lipid A disaccharide <=> 2,3,2'3'-Tetrakis(3-hydroxytetradecanoyl)-D-glucosaminyl-1,6-beta-D-glucosamine 1,4'-bisphosphate. ATP + Lipid A disaccharide <=> ADP + 2,3,2'3'-Tetrakis(3-hydroxytetradecanoyl)-D-glucosaminyl-1,6-beta-D-glucosamine 1,4'-bisphosphate (R04657, EC 2.7.1.130). Catalysed by tetraacyldisaccharide 4'-kinase: lpxK (AB284_17460).
(7) 2,3,2'3'-Tetrakis(3-hydroxytetradecanoyl)-D-glucosaminyl-1,6-beta-D-glucosamine 1,4'-bisphosphate <=> 3-Deoxy-D-manno-octulosonyl-lipid IV(A). 2,3,2'3'-Tetrakis(3-hydroxytetradecanoyl)-D-glucosaminyl-1,6-beta-D-glucosamine 1,4'-bisphosphate + CMP-3-deoxy-D-manno-octulosonate <=> 3-Deoxy-D-manno-octulosonyl-lipid IV(A) + CMP (R04658, EC 2.4.99.12). Catalysed by 3-deoxy-D-manno-octulosonic-acid transferase: AB284_01425.
(8) 3-Deoxy-D-manno-octulosonyl-lipid IV(A) <=> KDO2-lipid IVA. 3-Deoxy-D-manno-octulosonyl-lipid IV(A) + CMP-3-deoxy-D-manno-octulosonate <=> KDO2-lipid IVA + CMP (R05074, EC 2.4.99.13). Catalysed by 3-deoxy-D-manno-octulosonic-acid transferase: AB284_01425.
(9) KDO2-lipid IVA <=> Lauroyl-KDO2-lipid IV(A). Reaction R05146. No gene is listed for this step.
(10) Lauroyl-KDO2-lipid IV(A) <=> KDO2-lipid A. Reaction R05075. No gene is listed for this step.

Gluconeogenesis, oxaloacetate => fructose-6P (module M00003, complete in this genome):
(1) Oxaloacetate <=> Phosphoenolpyruvate. ATP + Oxaloacetate <=> ADP + Phosphoenolpyruvate + CO2 (R00341, EC 4.1.1.49). Catalysed by phosphoenolpyruvate carboxykinase (ATP): AB284_03840.
(2) Phosphoenolpyruvate <=> 2-Phospho-D-glycerate. Reaction R00658 (eno), as in step 9 of module M00001.
(3) 2-Phospho-D-glycerate <=> 3-Phospho-D-glycerate. Reaction R01518 (gpmA, AB284_01335, AB284_21705), as in step 8 of module M00001.
(4) 3-Phospho-D-glycerate <=> 3-Phospho-D-glyceroyl phosphate. Reaction R01512 (AB284_07180), as in step 7 of module M00001.
(5) 3-Phospho-D-glyceroyl phosphate <=> D-Glyceraldehyde 3-phosphate. Reaction R01061 (AB284_12525, AB284_16130), as in step 6 of module M00001.
(6) D-Glyceraldehyde 3-phosphate <=> Glycerone phosphate. Reaction R01015 (AB284_04760), as in step 5 of module M00001.
(7) Glycerone phosphate + D-Glyceraldehyde 3-phosphate <=> D-Fructose 1,6-bisphosphate. Reaction R01068 (AB284_07185, AB284_23395, AB284_10710), as in step 4 of module M00001.
(8) D-Fructose 1,6-bisphosphate <=> D-Fructose 6-phosphate. D-Fructose 1,6-bisphosphate + H2O <=> D-Fructose 6-phosphate + Orthophosphate (R00762, EC 3.1.3.11). Catalysed by fructose-1,6-bisphosphatase II: AB284_04780; fructose-1,6-bisphosphatase I: AB284_22680.

Siroheme biosynthesis, glutamyl-tRNA => siroheme (module M00846, complete in this genome):
(1) L-Glutamyl-tRNA(Glu) <=> (S)-4-Amino-5-oxopentanoate. Reaction R04109 (hemA), as in step 2 of module M00121.
(2) (S)-4-Amino-5-oxopentanoate <=> 5-Aminolevulinate. Reaction R02272 (AB284_20955), as in step 3 of module M00121.
(3) 5-Aminolevulinate <=> Porphobilinogen. Reaction R00036 (AB284_20370), as in step 4 of module M00121.
(4) Porphobilinogen <=> Hydroxymethylbilane. Reaction R00084 (hemC), as in step 5 of module M00121.
(5) Hydroxymethylbilane <=> Uroporphyrinogen III. Reaction R03165 (hemD), as in step 6 of module M00121.
(6) Uroporphyrinogen III <=> Precorrin 2. 2 S-Adenosyl-L-methionine + Uroporphyrinogen III <=> 2 S-Adenosyl-L-homocysteine + Precorrin 2 (R03194, EC 2.1.1.107). Catalysed by uroporphyrin-III C-methyltransferase / precorrin-2 dehydrogenase / sirohydrochlorin ferrochelatase: cysG (AB284_03950), AB284_07920; uroporphyrin-III C-methyltransferase: AB284_01195.
(7) Precorrin 2 <=> Sirohydrochlorin. Precorrin 2 + NAD+ <=> Sirohydrochlorin + NADH + H+ (R03947, EC 1.3.1.76). Catalysed by uroporphyrin-III C-methyltransferase / precorrin-2 dehydrogenase / sirohydrochlorin ferrochelatase: cysG, AB284_07920.
(8) Sirohydrochlorin <=> Siroheme. Siroheme + 2 H+ <=> Fe2+ + Sirohydrochlorin (R02864, EC 4.99.1.4). Catalysed by uroporphyrin-III C-methyltransferase / precorrin-2 dehydrogenase / sirohydrochlorin ferrochelatase: cysG, AB284_07920.

Ubiquinone biosynthesis, O2-independent, prokaryotes, chorismate (+ polyprenyl-PP) => ubiquinol (module M00989, complete in this genome):
(1) Chorismate <=> 4-Hydroxybenzoate. Reaction R01302 (ubiC), as in step 1 of module M00117.
(2) 4-Hydroxybenzoate + all-trans-Polyprenyl diphosphate <=> 4-Hydroxy-3-polyprenylbenzoate. Reaction R05000 (ubiA), as in step 2 of module M00117.
(3) 4-Hydroxy-3-polyprenylbenzoate <=> 2-Polyprenylphenol. Reaction R04985 (AB284_01025, AB284_08005, AB284_09925), as in step 3 of module M00117.
(4) 2-Polyprenylphenol <=> 2-Polyprenyl-6-hydroxyphenol. 2-Polyprenylphenol + Prephenate + Acceptor <=> 2-Polyprenyl-6-hydroxyphenol + Phenylpyruvate + CO2 + Reduced acceptor (R13439, EC 1.97.1.15). Catalysed by 2-(all-trans-polyprenyl)phenol 6-hydroxylase (prephenate) UbiU: AB284_05545; 2-(all-trans-polyprenyl)phenol 6-hydroxylase (prephenate) UbiV: AB284_05540.
(5) 2-Polyprenyl-6-hydroxyphenol <=> 2-Polyprenyl-6-methoxyphenol. Reaction R08769 (AB284_10255), as in step 5 of module M00117.
(6) 2-Polyprenyl-6-methoxyphenol <=> 2-Methoxy-6-all-trans-polyprenyl-1,4-benzoquinol. 2-Polyprenyl-6-methoxyphenol + Prephenate + Acceptor <=> 2-Methoxy-6-all-trans-polyprenyl-1,4-benzoquinol + Phenylpyruvate + CO2 + Reduced acceptor (R13440, EC 1.97.1.15). Catalysed by 2-(all-trans-polyprenyl)phenol 6-hydroxylase (prephenate) UbiU: AB284_05545; 2-(all-trans-polyprenyl)phenol 6-hydroxylase (prephenate) UbiV: AB284_05540.
(7) 2-Methoxy-6-all-trans-polyprenyl-1,4-benzoquinol <=> 5-Methoxy-2-methyl-3-(all-trans-polyprenyl)benzene-1,4-diol. Reaction R09737 (ubiE), as in step 7 of module M00117.
(8) 5-Methoxy-2-methyl-3-(all-trans-polyprenyl)benzene-1,4-diol <=> 3-Demethylubiquinol. 5-Methoxy-2-methyl-3-(all-trans-polyprenyl)benzene-1,4-diol + Prephenate + Acceptor <=> 3-Demethylubiquinol + Phenylpyruvate + CO2 + Reduced acceptor (R13441, EC 1.97.1.15). Catalysed by 2-(all-trans-polyprenyl)phenol 6-hydroxylase (prephenate) UbiU: AB284_05545; 2-(all-trans-polyprenyl)phenol 6-hydroxylase (prephenate) UbiV: AB284_05540.
(9) 3-Demethylubiquinol <=> Ubiquinol. Reaction R12657 (AB284_10255), as in step 9 of module M00117.

PreQ1 biosynthesis, GTP => 7-Aminomethyl-7-deazaguanine (module M00988, complete in this genome):
(1) GTP <=> Formamidopyrimidine nucleoside triphosphate. Reaction R00428 (folE), as in step 1 of module M00126.
(2) Formamidopyrimidine nucleoside triphosphate <=> 2,5-Diaminopyrimidine nucleoside triphosphate. Reaction R05046 (folE), as in step 2 of module M00126.
(3) 2,5-Diaminopyrimidine nucleoside triphosphate <=> 2,5-Diamino-6-(5'-triphosphoryl-3',4'-trihydroxy-2'-oxopentyl)-amino-4-oxopyrimidine. Reaction R05048 (folE), as in step 3 of module M00126.
(4) 2,5-Diamino-6-(5'-triphosphoryl-3',4'-trihydroxy-2'-oxopentyl)-amino-4-oxopyrimidine <=> 7,8-Dihydroneopterin 3'-triphosphate. Reaction R04639 (folE), as in step 4 of module M00126.
(5) 7,8-Dihydroneopterin 3'-triphosphate <=> 6-Carboxy-5,6,7,8-tetrahydropterin. 7,8-Dihydroneopterin 3'-triphosphate + H2O <=> 6-Carboxy-5,6,7,8-tetrahydropterin + Acetaldehyde + Triphosphate (R09959, EC 4.1.2.50). Catalysed by 6-pyruvoyltetrahydropterin/6-carboxytetrahydropterin synthase: AB284_07895.
(6) 6-Carboxy-5,6,7,8-tetrahydropterin <=> 7-Carboxy-7-carbaguanine. 6-Carboxy-5,6,7,8-tetrahydropterin <=> 7-Carboxy-7-carbaguanine + Ammonia (R10002, EC 4.3.99.3). Catalysed by 7-carboxy-7-deazaguanine synthase: AB284_07875.
(7) 7-Carboxy-7-carbaguanine <=> 7-Cyano-7-carbaguanine. 2 ATP + Ammonia + 7-Carboxy-7-carbaguanine <=> 2 AMP + 2 Diphosphate + 7-Cyano-7-carbaguanine (R09978, EC 6.3.4.20). Catalysed by 7-cyano-7-deazaguanine synthase: AB284_19935.
(8) 7-Cyano-7-carbaguanine <=> 7-Aminomethyl-7-carbaguanine. 7-Aminomethyl-7-carbaguanine + 2 NADP+ <=> 7-Cyano-7-carbaguanine + 2 NADPH + 2 H+ (R07605, EC 1.7.1.13). Catalysed by 7-cyano-7-deazaguanine reductase: queF (AB284_07780).

Shikimate pathway, phosphoenolpyruvate + erythrose-4P => chorismate (module M00022, complete in this genome):
(1) Phosphoenolpyruvate + D-Erythrose 4-phosphate <=> 2-Dehydro-3-deoxy-D-arabino-heptonate 7-phosphate. Phosphoenolpyruvate + D-Erythrose 4-phosphate + H2O <=> 2-Dehydro-3-deoxy-D-arabino-heptonate 7-phosphate + Orthophosphate (R01826, EC 2.5.1.54). Catalysed by 3-deoxy-7-phosphoheptulonate synthase: AB284_08685, AB284_15790, AB284_18470.
(2) 2-Dehydro-3-deoxy-D-arabino-heptonate 7-phosphate <=> 3-Dehydroquinate. 2-Dehydro-3-deoxy-D-arabino-heptonate 7-phosphate <=> 3-Dehydroquinate + Orthophosphate (R03083, EC 4.2.3.4). Catalysed by 3-dehydroquinate synthase: aroB (AB284_03915).
(3) 3-Dehydroquinate <=> 3-Dehydroshikimate. 3-Dehydroquinate <=> 3-Dehydroshikimate + H2O (R03084, EC 4.2.1.10). Catalysed by 3-dehydroquinate dehydratase II: AB284_05040.
(4) 3-Dehydroshikimate <=> Shikimate. Shikimate + NADP+ <=> 3-Dehydroshikimate + NADPH + H+ (R02413, EC 1.1.1.25). Catalysed by shikimate dehydrogenase: AB284_04360.
(5) Shikimate <=> Shikimate 3-phosphate. ATP + Shikimate <=> ADP + Shikimate 3-phosphate (R02412, EC 2.7.1.71). Catalysed by shikimate kinase: aroK (AB284_03910), AB284_20285.
(6) Shikimate 3-phosphate <=> 5-O-(1-Carboxyvinyl)-3-phosphoshikimate. Phosphoenolpyruvate + Shikimate 3-phosphate <=> Orthophosphate + 5-O-(1-Carboxyvinyl)-3-phosphoshikimate (R03460, EC 2.5.1.19). Catalysed by 3-phosphoshikimate 1-carboxyvinyltransferase: AB284_17490.
(7) 5-O-(1-Carboxyvinyl)-3-phosphoshikimate <=> Chorismate. 5-O-(1-Carboxyvinyl)-3-phosphoshikimate <=> Chorismate + Orthophosphate (R01714, EC 4.2.3.5). Catalysed by chorismate synthase: AB284_09835.

NAD biosynthesis, aspartate => quinolinate => NAD (module M00115, complete in this genome):
(1) L-Aspartate <=> Iminoaspartate. L-Aspartate + Oxygen <=> Iminoaspartate + Hydrogen peroxide (R00481, EC 1.4.3.16). Catalysed by L-aspartate oxidase: AB284_08810. Alternatively: L-Aspartate + NAD+ <=> Iminoaspartate + NADH + H+ (R07410, EC 1.4.1.21). Catalysed by aspartate dehydrogenase: AB284_07145. Alternatively: L-Aspartate + NADP+ <=> Iminoaspartate + NADPH + H+ (R07407, EC 1.4.1.21). Catalysed by aspartate dehydrogenase: AB284_07145.
(2) Iminoaspartate <=> Quinolinate. Quinolinate + 2 H2O + Orthophosphate <=> Iminoaspartate + Glycerone phosphate (R04292, EC 2.5.1.72). Catalysed by quinolinate synthase: AB284_18490.
